Lipopolysaccharide Biosynthesis / Recycling in Anaerococcus lactolyticus ATCC 51172
Subsystem of EMBL GEMs Anaerococcus lactolyticus ATCC 51172, a genome-scale metabolic model of Anaerococcus lactolyticus ATCC 51172. It holds 15 reactions and 1 gene.
The model file names no subsystems; reactions are grouped by the subsystem or pathway that their identifiers have in BiGG, VMH, KEGG or MetaCyc, so a group may be only a fragment of its pathway.

- D-Arabinose 5-phosphate + H2O + Phosphoenolpyruvate -> 3-Deoxy-D-manno-octulosonate 8-phosphate + Phosphate in the cytosol. 3-deoxy -D-manno-octulosonic -acid 8-phosphate synthase (EC 2.5.1.55), no gene assigned.
- H2O + 3-Deoxy-D-manno-octulosonate 8-phosphate -> 3-Deoxy-D-manno-2-octulosonate + Phosphate in the cytosol. 3-deoxy-manno-octulosonate-8-phosphatase (EC 3.1.3.45), no gene assigned.
- CTP + 3-Deoxy-D-manno-2-octulosonate -> CMP-3-deoxy-D-manno-octulosonate + Diphosphate in the cytosol. 3-deoxy-manno-octulosonate cytidylyltransferase (EC 2.7.7.38), no gene assigned.
- CMP-3-deoxy-D-manno-octulosonate + 2,3,2'3'-Tetrakis(beta-hydroxymyristoyl)-D-glucosaminyl-1,6-beta-D-glucosamine 1,4'-bisphosphate -> CMP + H+ + KDO-lipid IV(A) in the cytosol. 3-deoxy-D-manno-octulosonic acid transferase (EC 2.4.99.12), no gene assigned.
- CMP-3-deoxy-D-manno-octulosonate + KDO-lipid IV(A) -> CMP + H+ + KDO(2)-lipid IV(A) in the cytosol. 3-deoxy-D-manno-octulosonic acid transferase (EC 2.4.99.13), no gene assigned.
- Cis-hexadec-9-enoyl-[acyl-carrier protein] (n-C16:1) + KDO(2)-lipid IV(A) -> Acyl carrier protein + KDO(2)-lipid IV(A) with palmitoleoyl in the cytosol. Endotoxin Synthesis (palmitoleoyl ACP), no gene assigned.
- (R)-3-Hydroxytetradecanoyl-[acyl-carrier protein] + UDP-N-acetyl-D-glucosamine <-> Acyl carrier protein + UDP-3-O-(3-hydroxytetradecanoyl)-N-acetylglucosamine in the cytosol. UDP-N-acetylglucosamine acyltransferase (EC 2.3.1.129), no gene assigned.
- H2O + UDP-3-O-(3-hydroxytetradecanoyl)-N-acetylglucosamine -> Acetate + UDP-3-O-(3-hydroxytetradecanoyl)-D-glucosamine in the cytosol. UDP-3-O-acetylglucosamine deacetylase (EC 3.5.1.108), no gene assigned.
- (R)-3-Hydroxytetradecanoyl-[acyl-carrier protein] + UDP-3-O-(3-hydroxytetradecanoyl)-D-glucosamine -> Acyl carrier protein + H+ + UDP-2,3-bis(3-hydroxytetradecanoyl)glucosamine in the cytosol. UDP-3-O-(3-hydroxymyristoyl)glucosamine acyltransferase (EC 2.3.1.191), no gene assigned.
- 2,3-Bis(3-hydroxytetradecanoyl)-beta-D-glucosaminyl 1-phosphate + UDP-2,3-bis(3-hydroxytetradecanoyl)glucosamine -> H+ + Lipid A Disaccharide + UDP in the cytosol. Lipid A disaccaride synthase (EC 2.4.1.182), no gene assigned.
- ATP + Lipid A Disaccharide -> ADP + H+ + 2,3,2'3'-Tetrakis(beta-hydroxymyristoyl)-D-glucosaminyl-1,6-beta-D-glucosamine 1,4'-bisphosphate in the cytosol. Tetraacyldisaccharide 4'kinase (EC 2.7.1.130), no gene assigned.
- H2O + UDP-2,3-bis(3-hydroxytetradecanoyl)glucosamine -> 2 H+ + 2,3-Bis(3-hydroxytetradecanoyl)-beta-D-glucosaminyl 1-phosphate + UMP in the cytosol. UDP-sugar hydrolase (EC 3.6.1.54), no gene assigned.
- KDO(2)-lipid IV(A) with palmitoleoyl + Myristoyl-ACP (n-C14:0ACP) -> Acyl carrier protein + Cold adapted KDO(2)-lipid (A) in the cytosol. Endotoxin Synthesis (myristoyl transferase), no gene assigned.
- ATP [cytosol] + H2O [cytosol] + Cold adapted KDO(2)-lipid (A) [cytosol] -> ADP [cytosol] + H+ [cytosol] + Phosphate [cytosol] + Cold adapted KDO(2)-lipid (A) [periplasm]. Lipid (cold) A transport via ABC system (periplasm), encoded by WP_004828663.1.
- Cold adapted KDO(2)-lipid (A) [periplasm] -> Cold adapted KDO(2)-lipid (A) [extracellular space]. Cold lipid A transport via vector (periplasm to extracellular), no gene assigned.